One subsystem of AGORA2 Salmonella enterica subsp enterica serovar Agona str 32 A 00, a genome-scale metabolic model of Salmonella enterica subsp enterica serovar Agona str 32 A 00, version 2.01: 15 reactions and 23 genes.

- 5-amino-1-(5-phospho-D-ribosyl)imidazole + Water -> 4-Amino-5-hydroxymethyl-2-methylpyrimidine + glycolaldehyde + 0.5 O2 + hydrogenphosphate in the cytosol. 4-amino-5-hydroxymethyl-2-methylpyrimidine synthetase, encoded by SA32_RS29025.
- 4-Amino-5-hydroxymethyl-2-methylpyrimidine + ATP -> 4-Amino-2-methyl-5-phosphomethylpyrimidine + ADP + proton in the cytosol. hydroxymethylpyrimidine kinase (ATP) (EC 2.7.1.49), encoded by SA32_RS28060.
- 4-Amino-2-methyl-5-phosphomethylpyrimidine + ATP -> 2-Methyl-4-amino-5-hydroxymethylpyrimidine diphosphate + ADP in the cytosol. phosphomethylpyrimidine kinase (EC 2.7.4.7), encoded by 1265646.3.4601_18.peg.
- 2-Methyl-4-amino-5-hydroxymethylpyrimidine diphosphate + 4-Methyl-5-(2-phosphoethyl)-thiazole + proton -> Diphosphate + Thiamin monophosphate in the cytosol. thiamine-phosphate diphosphorylase (EC 2.5.1.3), encoded by SA32_RS29030.
- Water + Thiamin monophosphate -> hydrogenphosphate + Thiamin in the cytosol. Thiamin Phosphatase (EC 3.1.3.1, 3.1.3.100, 3.1.3.2), encoded by WP_000830109.1.
- ATP + Thiamin -> ADP + proton + Thiamin monophosphate in the cytosol. thiamine kinase (EC 2.7.1.89), encoded by (SA32_RS15720 or WP_001257320.1) or WP_001030540.1.
- ATP + Thiamin monophosphate -> ADP + Thiamine diphosphate in the cytosol. thiamine-phosphate kinase (EC 2.7.4.16), encoded by WP_000752134.1 or SA32_RS22660.
- 2-Methyl-4-amino-5-hydroxymethylpyrimidine diphosphate + 4-Methyl-5-[2-(phosphonooxy)ethyl]-1,3-thiazole-2-carboxylate + 2 proton <-> Carbon dioxide + Diphosphate + Thiamin monophosphate in the cytosol. Thiamine-phosphate diphosphorylase, encoded by 1265646.3.4821_5.peg.
- Water + Thiamin -> 4-Amino-5-hydroxymethyl-2-methylpyrimidine + 4-Methyl-5-(2-hydroxyethyl)-thiazole + proton in the cytosol. thiaminase (EC 3.5.99.2), encoded by SA32_RS28295 or WP_001237059.1.
- 4-Methyl-5-(2-hydroxyethyl)-thiazole + ATP -> 4-Methyl-5-(2-phosphoethyl)-thiazole + ADP + proton in the cytosol. hydroxyethylthiazole kinase (EC 2.7.1.50), encoded by WP_024140495.1 or SA32_RS25720.
- 5-amino-1-(5-phospho-D-ribosyl)imidazole + Water + Nicotinamide adenine dinucleotide -> 4-Amino-2-methyl-5-phosphomethylpyrimidine + 2 Formate + 3 proton + Nicotinamide adenine dinucleotide - reduced in the cytosol. 4-amino-2-methyl-5-phosphomethylpyrimidine synthetase, no gene assigned.
- 5-amino-1-(5-phospho-D-ribosyl)imidazole + S-Adenosyl-L-methionine -> 4-Amino-2-methyl-5-phosphomethylpyrimidine + carbon monoxide + 5-Deoxyadenosine + Formate + 2 proton + L-methionine in the cytosol. 4-amino-2-methyl-5-phosphomethylpyrimidine synthetase, encoded by 1265646.3.4820_16.peg.
- Adenylyl-[ThiS protein] + S-sulfanylcysteine-[IscS protein] + Nicotinamide adenine dinucleotide phosphate - reduced <-> AMP + HS-[IscS protein] + Nicotinamide adenine dinucleotide phosphate + Thiocarboxy-[ThiS protein] in the cytosol. tRNA uracil 4-sulfurtransferase, encoded by 1265646.3.3449_21.peg.
- 1-deoxy-D-xylulose 5-phosphate + Iminoglycine + Thiocarboxy-[ThiS protein] <-> 2-[(2R,5Z)-2-Carboxy-4-methylthiazol-5(2H)-ylidene]ethyl phosphate + 2 Water + proton + [ThiS protein] in the cytosol. Thiazole synthase, encoded by 1265646.3.4824.peg.
- ATP + L-cysteine + 1-deoxy-D-xylulose 5-phosphate + L-tyrosine -> 4-Hydroxy-benzyl alcohol + 4-Methyl-5-(2-phosphoethyl)-thiazole + L-alanine + AMP + Carbon dioxide + Water + proton + Diphosphate in the cytosol. thiazole phosphate synthesis, encoded by SA32_RS29045 and (WP_001166842.1 or SA32_RS29040) and SA32_RS29035 and unknown gene and WP_000143862.1 and unknown gene.

Subsystem: Thiamine metabolism